AGORA2 Escherichia coli PA7: Propanoate metabolism
Organism: Escherichia coli PA7
11 reactions and 12 genes.

- Acetoacetate + ATP + CoA → Acetoacetyl-CoA + AMP + Diphosphate in the cytosol. Acetoacetyl Coenzyme A:Acetate Coa-Transferase (EC 6.2.1.16), encoded by unknown gene and ECPA7_RS11315.
- Succinyl-CoA ⇌ (R)-methylmalonyl-CoA(5-) in the cytosol. Methylmalonyl-CoA mutase (EC 5.4.99.2), encoded by ECPA7_RS04995.
- 2-Oxobutanoate + CoA → Formate + Propanoyl-CoA in the cytosol. 2-Oxobutanoate formate lyase (EC 2.3.1.54), encoded by (ECPA7_RS00105 or ECPA7_RS04010) or ECPA7_RS04010.
- H2O + Oxaloacetate + Propanoyl-CoA → 2-methylcitrate(3-) + CoA + H+ in the cytosol. 2-Methylcitrate Synthase (EC 2.3.3.5), encoded by ECPA7_RS20955.
- 2-methylcitrate(3-) → (Z)-but-2-ene-1,2,3-tricarboxylate + H2O in the cytosol. 2-methylcitrate dehydratase (EC 4.2.1.79), encoded by ECPA7_RS20950.
- (Z)-but-2-ene-1,2,3-tricarboxylate + H2O → (2S,3R)-3-hydroxybutane-1,2,3-tricarboxylate in the cytosol. 2-methylisocitrate dehydratase (EC 4.2.1.99), no gene assigned.
- (2S,3R)-3-hydroxybutane-1,2,3-tricarboxylate ⇌ Pyruvate + Succinate in the cytosol. methylisocitrate lyase (EC 4.1.3.30), encoded by ECPA7_RS20960.
- phosphate + Propanoyl-CoA → CoA + Propanoyl phosphate in the cytosol. Phosphate acetyltransferase (EC 2.3.1.8), encoded by ECPA7_RS07850.
- ADP + Propanoyl phosphate ⇌ ATP + Propionate in the cytosol. Propionate kinase (EC 2.7.2.1), encoded by (ECPA7_RS04005 or ECPA7_RS07855) or ECPA7_RS04005.
- ATP + CoA + Propionate → ADP + phosphate + Propanoyl-CoA in the cytosol. Acetate Coenzyme A Ligase (ADP-Forming) (EC 6.2.1.13), encoded by ECPA7_RS20945 and ECPA7_RS24545.
- ATP + CoA + Propionate → AMP + Propanoyl-CoA + Diphosphate in the cytosol. Acetyl Coenzyme A Synthase (Propionate) (EC 6.2.1.17), encoded by ECPA7_RS20945.

Genes: ECPA7_RS11315, ECPA7_RS20945, ECPA7_RS24545, ECPA7_RS20950, ECPA7_RS20960, ECPA7_RS20955, ECPA7_RS04995, ECPA7_RS00105, ECPA7_RS04010, ECPA7_RS04005, ECPA7_RS07855, ECPA7_RS07850